KBase model GCF_000214155.1: Alanine, aspartate and glutamate metabolism
Organism: Mycobacterium sinensis
15 reactions and 18 genes.
The model file names no subsystems; reactions are grouped by the subsystem or pathway that their identifiers have in BiGG, VMH, KEGG or MetaCyc, so a group may be only a fragment of its pathway.

1. L-Aspartic acid:oxygen oxidoreductase (deaminating) (rxn00262_c0), EC 1.4.3.16, 1.4.3.2
   H2O + O2 + L-Aspartate => NH3 + H2O2 + Oxaloacetate  (cytosol)
   Genes: JDM601_RS10845
   KEGG R00357

2. L-Aspartate:2-oxoglutarate aminotransferase (rxn00260_c0), EC 2.6.1.1
   2-Oxoglutarate + L-Aspartate <=> L-Glutamate + Oxaloacetate  (cytosol)
   Genes: JDM601_RS01645
   KEGG R00355

3. L-glutamine:D-fructose-6-phosphate isomerase (deaminating) (rxn00555_c0), EC 2.6.1.16
   L-Glutamine + D-fructose-6-phosphate <=> L-Glutamate + D-Glucosamine phosphate  (cytosol)
   Genes: JDM601_RS16295
   KEGG R00768

4. L-Glutamate:NAD+ oxidoreductase (deaminating) (rxn00182_c0), EC 1.4.1.2, 1.4.1.3, 1.4.1.4
   H2O + NAD + L-Glutamate <=> NADH + NH3 + 2-Oxoglutarate + H+  (cytosol)
   Genes: JDM601_RS07245
   KEGG R00243

5. 4-Aminobutanoate:2-oxoglutarate aminotransferase (rxn01204_c0), EC 2.6.1.19
   2-Oxoglutarate + GABA <=> L-Glutamate + 4-Oxobutanoate  (cytosol)
   Genes: JDM601_RS11950
   KEGG R01648

6. L-Glutamate:ammonia ligase (ADP-forming) (rxn00187_c0), EC 6.3.1.2
   ATP + NH3 + L-Glutamate => ADP + Phosphate + L-Glutamine + H+  (cytosol)
   Genes: JDM601_RS08485 and JDM601_RS20840 and JDM601_RS08505
   KEGG R00253

7. L-Glutamine amidohydrolase (rxn00189_c0), EC 3.5.1.2, 3.5.1.38, 6.3.5.4
   H2O + L-Glutamine => NH3 + L-Glutamate  (cytosol)
   Genes: JDM601_RS06665 or JDM601_RS07465
   KEGG R00256

8. L-Glutamate:NADP+ oxidoreductase (deaminating) (rxn00184_c0), EC 1.4.1.3, 1.4.1.4
   H2O + NADP + L-Glutamate <=> NADPH + NH3 + 2-Oxoglutarate + H+  (cytosol)
   Genes: JDM601_RS04805
   KEGG R00248

9. L-Glutamate:NADP+ oxidoreductase (transaminating) (rxn00085_c0), EC 1.4.1.13
   NADP + 2 L-Glutamate <=> NADPH + 2-Oxoglutarate + L-Glutamine + H+  (cytosol)
   Genes: JDM601_RS20835 and JDM601_RS20830
   KEGG R00114

10. L-aspartate:L-glutamine amido-ligase (AMP-forming) (rxn00416_c0), EC 6.3.5.4
   H2O + ATP + L-Aspartate + L-Glutamine => PPi + AMP + L-Glutamate + 2 H+ + L-Asparagine  (cytosol)
   KEGG R00578

11. L-glutamate 1-carboxy-lyase (4-aminobutanoate-forming) (rxn00194_c0), EC 4.1.1.15
   L-Glutamate + H+ => CO2 + GABA  (cytosol)
   Genes: JDM601_RS16270
   KEGG R00261

12. L-Asparagine amidohydrolase (rxn00342_c0), EC 3.5.1.1, 3.5.1.38
   H2O + L-Asparagine => NH3 + L-Aspartate  (cytosol)
   Genes: JDM601_RS11010
   KEGG R00485

13. L-Citrulline:L-aspartate ligase (AMP-forming) (rxn01434_c0), EC 6.3.4.5
   ATP + L-Aspartate + Citrulline <=> PPi + AMP + 2 H+ + L-Argininosuccinate  (cytosol)
   Genes: JDM601_RS09285
   KEGG R01954

14. 2-(Nomega-L-arginino)succinate arginine-lyase (fumarate-forming) (rxn00802_c0), EC 4.3.2.1
   L-Argininosuccinate <=> L-Arginine + Fumarate  (cytosol)
   Genes: JDM601_RS09290
   KEGG R01086

15. Succinate-semialdehyde:NAD+ oxidoreductase (rxn00508_c0), EC 1.2.1.16, 1.2.1.24
   H2O + NAD + 4-Oxobutanoate => NADH + Succinate + 2 H+  (cytosol)
   Genes: JDM601_RS01080
   KEGG R00713